Amino sugar and nucleotide sugar metabolism in Alistipes shahii
Subsystem of 328814.0 (lanl/friendlyNets), a genome-scale metabolic model of Alistipes shahii. It holds 11 reactions and 13 genes.
The model file names no subsystems; reactions are grouped by the subsystem or pathway that their identifiers have in BiGG, VMH, KEGG or MetaCyc, so a group may be only a fragment of its pathway.

1. UDP-N-acetyl-D-glucosamine 2-epimerase (rxn00292_c0), EC 3.2.1.183, 5.1.3.14
   H2O + UDP-N-acetylglucosamine => N-Acetyl-D-mannosamine + UDP  (cytosol)
   Genes: WP_118406201.1 or WP_004293519.1

2. N-acetyl-D-glucosamine 2-epimerase (rxn00897_c0), EC 2.7.1.59, 5.1.3.8
   N-Acetyl-D-glucosamine <=> N-Acetyl-D-mannosamine  (cytosol)
   Genes: WP_015546792.1

3. N-acetyl-D-mannosamine N-acetylmannosaminohydrolase (rxn01953_c0), EC 3.2.1.-, 5.1.3.14
   UDP + N-Acetyl-D-mannosamine => H2O + UDP-N-acetyl-D-mannosamine  (cytosol)

4. UDP-N-acetyl-D-mannosamine:NAD+ 1-oxidoreductase (rxn02377_c0), EC 1.1.1.-, 1.1.1.336
   UDP-N-acetyl-D-mannosamine + H2O + 2 NAD <=> 2 NADH + 3 H+ + UDP-N-acetyl-D-mannosaminouronate  (cytosol)
   Genes: WP_004293527.1

5. UDP-N-acetyl-D-glucosamine 2-epimerase (rxn00297_c0), EC 5.1.3.14
   UDP-N-acetylglucosamine <=> UDP-N-acetyl-D-mannosamine  (cytosol)
   Genes: WP_118406201.1 or WP_004293519.1

6. N-acetylmuramate 6-phosphate hydro-lyase (N-acetyl-D-glucosamine 6-phosphate forming) (rxn08044_c0), EC 4.2.1.126
   MurNAc 6-phosphate + H2O <=> D-Lactate + N-Acetyl-D-glucosamine 6-phosphate + H+  (cytosol)
   Genes: WP_015547893.1

7. UDP-N-acetylmuramate:NADP+ oxidoreductase (rxn02285_c0), EC 1.1.1.158, 1.3.1.98
   NADP + UDP-MurNAc <=> UDP-N-acetylglucosamine enolpyruvate + NADPH + H+  (cytosol)
   Genes: WP_193559988.1

8. Phosphoenolpyruvate:UDP-N-acetyl-D-glucosamine 1-carboxyvinyl-transferase (rxn00461_c0), EC 2.5.1.7
   UDP-N-acetylglucosamine + Phosphoenolpyruvate => Phosphate + UDP-N-acetylglucosamine enolpyruvate  (cytosol)
   Genes: WP_015547698.1

9. chitobiose N-acetylglucosaminohydrolase (rxn00016_c0), EC 3.2.1.52
   Chitobiose + H2O => 2 N-Acetyl-D-glucosamine  (cytosol)
   Genes: WP_149887243.1 or WP_022061777.1 or WP_009599147.1

10. D-Glucosamine 1-phosphate 1,6-phosphomutase (rxn01485_c0), EC 5.4.2.10
   D-Glucosamine1-phosphate <=> D-Glucosamine phosphate  (cytosol)
   Genes: WP_015546089.1

11. D-glucosamine-6-phosphate aminohydrolase (ketol isomerizing) (rxn00552_c0), EC 3.5.99.6
   H2O + D-Glucosamine phosphate => NH3 + D-fructose-6-phosphate  (cytosol)
   Genes: WP_015546304.1 or WP_149887704.1